Proline Synthesis in Escherichia coli K-12
Subsystem of Escherichia coli K12 SEED model (ModelSEED/ProjectNotebooks), a genome-scale metabolic model of Escherichia coli K-12. It holds 5 reactions and 4 genes.

reaction | equation | compartment | EC | gene rule | PMID
rxn00179: ATP:L-glutamate 5-phosphotransferase | ATP + L-Glutamate + H+ <-> ADP + L-Glutamyl 5-phosphate | cytosol | 2.7.2.11 | peg.237 | -
rxn02373: L-Glutamate-5-semialdehyde:NADP+ 5-oxidoreductase (phosphorylationg) | NADPH + L-Glutamyl 5-phosphate -> NADP + Phosphate + L-Glutamate5-semialdehyde | cytosol | 1.2.1.41 | peg.238 | -
rxn00929: L-Proline:NAD+ 5-oxidoreductase | NAD + L-Proline <-> NADH + H+ + 1-Pyrroline-5-carboxylate | cytosol | 1.5.1.2 | peg.383 | -
rxn00931: L-Proline:NADP+ 5-oxidoreductase | NADP + L-Proline <-> NADPH + H+ + 1-Pyrroline-5-carboxylate | cytosol | 1.5.1.2 | peg.383 | -
rxn00184: L-Glutamate:NADP+ oxidoreductase (deaminating) | H2O + NADP + L-Glutamate <-> NADPH + NH3 + 2-Oxoglutarate + H+ | cytosol | 1.4.1.3 | peg.1744 | -

Genes: peg.237, peg.383, peg.238, peg.1744